Path2Models BMID000000142402: Fluorobenzoate degradation
Organism: Pseudomonas putida (strain BIRD-1)
12 reactions and 9 genes.
The model assigns no subsystems; reactions are grouped by the KEGG pathway of their KEGG reaction, so a group may be only a fragment of its pathway. Arrows are two-way because the pipeline did not curate directions.

1. 3-fluorocatechol:oxygen 1,2-oxidoreductase (MNXR17853_i), EC 1.13.11.1
   2 H(+) + 2-fluoromuconate ⇌ dioxygen + 3-fluorocatechol  (intracellular)
   Genes: PPUBIRD1_2053 or PPUBIRD1_2567
   KEGG R08114

2. 3-fluorocyclohexadiene-cis,cis-1,2-diol-1-carboxylate:NAD+oxidoreductase (decarboxylating) (MNXR60658_i), EC 1.3.1.25
   H(+) + NAD(+) + 3-Fluorocyclohexadiene-cis,cis-1,2-diol-1-carboxylate ⇌ H(+) + NADH(2-) + CO(2) + 3-fluorocatechol  (intracellular)
   Genes: PPUBIRD1_2569
   KEGG R08111

3. 4-fluorocyclohexadiene-cis,cis-1,2-diol-1-carboxylate:NAD+oxidoreductase (decarboxylating) (MNXR60660_i), EC 1.3.1.25
   H(+) + NAD(+) + 4-Fluorocyclohexadiene-cis,cis-1,2-diol-1-carboxylate ⇌ H(+) + NADH(2-) + CO(2) + 4-Fluorocatechol  (intracellular)
   Genes: PPUBIRD1_2569
   KEGG R08113

4. 5-Fluorocyclohexadiene-cis,cis-1,2-diol-1-carboxylate:NAD+oxidoreductase (decarboxylating) (MNXR60659_i), EC 1.3.1.25
   H(+) + NAD(+) + 5-Fluorocyclohexadiene-cis,cis-1,2-diol-1-carboxylate ⇌ H(+) + NADH(2-) + CO(2) + 4-Fluorocatechol  (intracellular)
   Genes: PPUBIRD1_2569
   KEGG R08112

5. 4-fluorocatechol:oxygen 1,2-oxidoreductase (MNXR44384_i), EC 1.13.11.1
   2 H(+) + 3-Fluoro-cis,cis-muconate ⇌ dioxygen + 4-Fluorocatechol  (intracellular)
   Genes: PPUBIRD1_2053 or PPUBIRD1_2567
   KEGG R08115

6. 3-fluorobenzoate,NADH:oxygen oxidoreductase (1,2-hydroxylating) (MNXR44379_i), EC 1.14.12.10
   H(+) + NADH(2-) + dioxygen + 3-fluorobenzoate ⇌ NAD(+) + 5-Fluorocyclohexadiene-cis,cis-1,2-diol-1-carboxylate  (intracellular)
   Genes: PPUBIRD1_2570 or PPUBIRD1_2571 or PPUBIRD1_2572
   KEGG R08109

7. 4-fluorobenzoate,NADH:oxygen oxidoreductase (1,2-hydroxylating) (MNXR44380_i), EC 1.14.12.10
   H(+) + NADH(2-) + dioxygen + 4-fluorobenzoate ⇌ NAD(+) + 4-Fluorocyclohexadiene-cis,cis-1,2-diol-1-carboxylate  (intracellular)
   Genes: PPUBIRD1_2570 or PPUBIRD1_2571 or PPUBIRD1_2572
   KEGG R08110

8. 2-fluorobenzoate,NADH:oxygen oxidoreductase (1,2-hydroxylating) (MNXR44376_i), EC 1.14.12.10
   H(+) + NADH(2-) + dioxygen + 2-fluorobenzoate ⇌ NAD(+) + 2-Fluorocyclohexadiene-cis,cis-1,2-diol-1-carboxylate  (intracellular)
   Genes: PPUBIRD1_2570 or PPUBIRD1_2571 or PPUBIRD1_2572
   KEGG R08100

9. 2-fluorobenzoate,NADH:oxygen oxidoreductase (1,2-hydroxylating) (MNXR44377_i), EC 1.14.12.10
   H(+) + NADH(2-) + dioxygen + 2-fluorobenzoate ⇌ NAD(+) + 6-Fluorocyclohexadiene-cis,cis-1,2-diol-1-carboxylate  (intracellular)
   Genes: PPUBIRD1_2570 or PPUBIRD1_2571 or PPUBIRD1_2572
   KEGG R08101

10. 3-fluorobenzoate,NADH:oxygen oxidoreductase (1,2-hydroxylating) (MNXR44378_i), EC 1.14.12.10
   H(+) + NADH(2-) + dioxygen + 3-fluorobenzoate ⇌ NAD(+) + 3-Fluorocyclohexadiene-cis,cis-1,2-diol-1-carboxylate  (intracellular)
   Genes: PPUBIRD1_2570 or PPUBIRD1_2571 or PPUBIRD1_2572
   KEGG R08108

11. 4-fluoromuconolactone lyase (decyclizing) (MNXR44385_i), EC 5.5.1.1
   H(+) + 3-Fluoro-cis,cis-muconate ⇌ 4-Fluoromuconolactone  (intracellular)
   Genes: PPUBIRD1_2051
   KEGG R08116

12. 3,5-dibromo-4-hydroxybenzamide hydro-lyase (nitrile-forming) (MNXR44219_i), EC 4.2.1.84
   H2O + 3,5-dibromo-4-oxidobenzonitrile(1-) ⇌ 3,5-Dibromo-4-hydroxybenzamide  (intracellular)
   Genes: PPUBIRD1_2723 or PPUBIRD1_2724
   KEGG R07780

Genes: PPUBIRD1_2053, PPUBIRD1_2567, PPUBIRD1_2570, PPUBIRD1_2571, PPUBIRD1_2572, PPUBIRD1_2569, PPUBIRD1_2051, PPUBIRD1_2723, PPUBIRD1_2724